AGORA2 Prevotella timonensis CRIS 5C B1: Transport, periplasmatic
Organism: Prevotella timonensis CRIS 5C B1
183 reactions.
Reactions are grouped by the subsystem they have in other AGORA2 strains.

1. meso-2,6-Diaminoheptanedioate diffusion extracellular to periplasm (26DAP_Mtex)
   meso-2,6-Diaminoheptanedioate [extracellular] <=> meso-2,6-Diaminoheptanedioate [periplasm]

2. M-diaminopimelic acid ABC transport, periplasmatic (DAPabcpp)
   meso-2,6-Diaminoheptanedioate [periplasm] + ATP [cytoplasm] + Water [cytoplasm] => meso-2,6-Diaminoheptanedioate [cytoplasm] + ADP [cytoplasm] + proton [cytoplasm] + hydrogenphosphate [cytoplasm]

3. 2-Demethylmenaquinone 8 diffusion extracellular to periplasm (2DMMQ8tex)
   2-Demethylmenaquinone 8 [extracellular] <=> 2-Demethylmenaquinone 8 [periplasm]

4. 2-Demethylmenaquinone 8 uptake via ABC transporter, periplasmatic (2DMMQ8abcpp)
   2-Demethylmenaquinone 8 [periplasm] + ATP [cytoplasm] + Water [cytoplasm] => 2-Demethylmenaquinone 8 [cytoplasm] + ADP [cytoplasm] + proton [cytoplasm] + hydrogenphosphate [cytoplasm]

5. 4-Aminobenzoate diffusion extracellular to periplasm (4ABZtex)
   4-Aminobenzoate [extracellular] <=> 4-Aminobenzoate [periplasm]

6. 4-aminobenzoic acid transport via proton symport, periplasmatic (4ABZt2pp)
   4-Aminobenzoate [periplasm] + proton [periplasm] => 4-Aminobenzoate [cytoplasm] + proton [cytoplasm]

7. 7-Aminoclonazepam diffusion extracellular to periplasm (7A_CZPtex)
   7-Aminoclonazepam [extracellular] <=> 7-Aminoclonazepam [periplasm]

8. 7-Aminoclonazepam transport, reversible, hypothetical reaction, periplasmatic (t7ACZPpp)
   7-Aminoclonazepam [periplasm] <=> 7-Aminoclonazepam [cytoplasm]

9. acetate diffusion extracellular to periplasm (ACtex)
   Acetate [extracellular] <=> Acetate [periplasm]

10. acetate transporter, periplasmatic (ACtrpp)
   Acetate [periplasm] <=> Acetate [cytoplasm]

11. Adenosine diffusion extracellular to periplasm (ADNtex)
   Adenosine [extracellular] <=> Adenosine [periplasm]

12. Adenosine Transport Cnt3, periplasmatic (ADNCNT3tcpp)
   Adenosine [periplasm] + proton [periplasm] <=> Adenosine [cytoplasm] + proton [cytoplasm]

13. Adenosylcobalamin diffusion extracellular to periplasm (ADOCBLtex)
   Adenosylcobalamin [extracellular] <=> Adenosylcobalamin [periplasm]

14. Adenosylcobalamin transport via ABC system, periplasmatic (ADOCBLabcpp)
   Adenosylcobalamin [periplasm] + ATP [cytoplasm] + Water [cytoplasm] => Adenosylcobalamin [cytoplasm] + ADP [cytoplasm] + proton [cytoplasm] + hydrogenphosphate [cytoplasm]

15. L-alanine diffusion extracellular to periplasm (ALA_Ltex)
   L-alanine [extracellular] <=> L-alanine [periplasm]

16. L-Alanine Reversible Transport via Proton Symport, periplasmatic (ALAt2rpp)
   L-alanine [periplasm] + proton [periplasm] <=> L-alanine [cytoplasm] + proton [cytoplasm]

17. 7-Amino Nitrozepam diffusion extracellular to periplasm (ANZPtex)
   7-Amino Nitrozepam [extracellular] <=> 7-Amino Nitrozepam [periplasm]

18. 7-Amino Nitrozepam transport, reversible, hypothetical reaction, periplasmatic (tANZPpp)
   7-Amino Nitrozepam [periplasm] <=> 7-Amino Nitrozepam [cytoplasm]

19. L-arginine diffusion extracellular to periplasm (ARG_Ltex)
   L-arginine [extracellular] <=> L-arginine [periplasm]

20. L arginine transport in via proton symport, periplasmatic (ARGt2pp)
   L-arginine [periplasm] + proton [periplasm] => L-arginine [cytoplasm] + proton [cytoplasm]

21. Brivudine diffusion extracellular to periplasm (BRVtex)
   Brivudine [extracellular] <=> Brivudine [periplasm]

22. Brivudine transport in via proton symport, periplasmatic (BRVt2pp)
   Brivudine [periplasm] + proton [periplasm] => Brivudine [cytoplasm] + proton [cytoplasm]

23. (E)-5-(2-Bromovinyl)Uracil export, periplasmatic (BVUtepp)
   (E)-5-(2-Bromovinyl)Uracil [cytoplasm] => (E)-5-(2-Bromovinyl)Uracil [periplasm]

24. (E)-5-(2-Bromovinyl)Uracil diffusion extracellular to periplasm (BVUtex)
   (E)-5-(2-Bromovinyl)Uracil [extracellular] <=> (E)-5-(2-Bromovinyl)Uracil [periplasm]

25. calcium(2+) diffusion extracellular to periplasm (CA2tex), EC 3.6.3.8
   calcium(2+) [extracellular] <=> calcium(2+) [periplasm]

26. Calcium transport via proton antiport, irreversible, periplasmatic (CAt4ipp)
   calcium(2+) [periplasm] + proton [cytoplasm] => calcium(2+) [cytoplasm] + proton [periplasm]

27. cadmium transport out via ABC system, periplasmatic (CD2abc1pp)
   ATP [cytoplasm] + Cadmium [cytoplasm] + Water [cytoplasm] => ADP [cytoplasm] + Cadmium [periplasm] + proton [cytoplasm] + hydrogenphosphate [cytoplasm]

28. Cadmium diffusion extracellular to periplasm (CD2tex)
   Cadmium [extracellular] <=> Cadmium [periplasm]

29. L-cysteinylglycine diffusion extracellular to periplasm (CGLYtex)
   L-cysteinylglycine [extracellular] <=> L-cysteinylglycine [periplasm]

30. Cys-Gly Transport in via Proton Symport, periplasmatic (CGLYt3_2_pp)
   L-cysteinylglycine [periplasm] + 2 proton [periplasm] => L-cysteinylglycine [cytoplasm] + 2 proton [cytoplasm]

31. Chloramphenicol diffusion extracellular to periplasm (CHLPHNCLtex)
   Chloramphenicol [extracellular] <=> Chloramphenicol [periplasm]

32. Chloramphenicol transport, reversible, hypothetical reaction, periplasmatic (tCAPpp)
   Chloramphenicol [periplasm] <=> Chloramphenicol [cytoplasm]

33. Chloride diffusion extracellular to periplasm (CLtex)
   Chloride [extracellular] <=> Chloride [periplasm]

34. Major Facilitator(MFS) TCDB:2.A.1.14.6, periplasmatic (r2137pp)
   Chloride [periplasm] <=> Chloride [cytoplasm]

35. carbon dioxide diffusion extracellular to periplasm (CO2tex)
   Carbon dioxide [extracellular] <=> Carbon dioxide [periplasm]

36. CO2 Transporter via Diffusion, periplasmatic (CO2tpp)
   Carbon dioxide [periplasm] <=> Carbon dioxide [cytoplasm]

37. Co2+ diffusion extracellular to periplasm (COBALT2tex)
   Co2+ [extracellular] <=> Co2+ [periplasm]

38. Cobalt transport via ABC system, periplasmatic (Coabcpp)
   ATP [cytoplasm] + Co2+ [periplasm] + Water [cytoplasm] => ADP [cytoplasm] + Co2+ [cytoplasm] + proton [cytoplasm] + hydrogenphosphate [cytoplasm]

39. chromate transport out via proton antiport, periplasmatic (CRO4t3pp)
   chromate [cytoplasm] + proton [periplasm] <=> chromate [periplasm] + proton [cytoplasm]

40. chromate diffusion extracellular to periplasm (CRO4tex)
   chromate [extracellular] <=> chromate [periplasm]

41. cytosine diffusion extracellular to periplasm (CSNtex)
   cytosine [extracellular] <=> cytosine [periplasm]

42. cytosine transport in via proton symport, periplasmatic (CSNt2pp)
   cytosine [periplasm] + proton [periplasm] => cytosine [cytoplasm] + proton [cytoplasm]

43. Cu2+ diffusion extracellular to periplasm (CU2tex)
   Cu2+ [extracellular] <=> Cu2+ [periplasm]

44. Copper transport via ABC system, periplasmatic (Cuabcpp)
   ATP [cytoplasm] + Cu2+ [periplasm] + Water [cytoplasm] => ADP [cytoplasm] + Cu2+ [cytoplasm] + proton [cytoplasm] + hydrogenphosphate [cytoplasm]

45. Copper export via ATPase, periplasmatic (Cut1pp)
   ATP [cytoplasm] + Cu2+ [cytoplasm] + Water [cytoplasm] => ADP [cytoplasm] + Cu2+ [periplasm] + proton [cytoplasm] + hydrogenphosphate [cytoplasm]

46. Cytidine diffusion extracellular to periplasm (CYTDtex)
   Cytidine [extracellular] <=> Cytidine [periplasm]

47. Cytidine Transport in via Proton Symport, Reversible, periplasmatic (CYTDt2rpp)
   Cytidine [periplasm] + proton [periplasm] <=> Cytidine [cytoplasm] + proton [cytoplasm]

48. Clonazepam diffusion extracellular to periplasm (CZPtex)
   Clonazepam [extracellular] <=> Clonazepam [periplasm]

49. Clonazepam transport, reversible, hypothetical reaction, periplasmatic (tCZPpp)
   Clonazepam [periplasm] <=> Clonazepam [cytoplasm]

50. 2-deoxyadenosine diffusion extracellular to periplasm (DAD_2tex)
   2-deoxyadenosine [extracellular] <=> 2-deoxyadenosine [periplasm]

51. deoxyadenosine transport in via proton symport reversible, periplasmatic (DADNt2rpp)
   2-deoxyadenosine [periplasm] + proton [periplasm] <=> 2-deoxyadenosine [cytoplasm] + proton [cytoplasm]

52. Deoxycytidine diffusion extracellular to periplasm (DCYTtex)
   Deoxycytidine [extracellular] <=> Deoxycytidine [periplasm]

53. deoxycytidine transport in via proton symport reversible, periplasmatic (DCYTt2rpp)
   Deoxycytidine [periplasm] + proton [periplasm] <=> Deoxycytidine [cytoplasm] + proton [cytoplasm]

54. Gemcitabine diffusion extracellular to periplasm (DFDCYTDtex)
   Gemcitabine [extracellular] <=> Gemcitabine [periplasm]

55. Gemcitabine (2,2-difluorodeoxycytidine) Purine nucleoside ABC transporter, periplasmatic (DFDCYTDabcpp)
   ATP [cytoplasm] + Gemcitabine [periplasm] + Water [cytoplasm] => ADP [cytoplasm] + Gemcitabine [cytoplasm] + proton [cytoplasm] + hydrogenphosphate [cytoplasm]

56. 2,2-Difluorodeoxyuridine export, periplasmatic (DFDURItepp)
   2,2-Difluorodeoxyuridine [cytoplasm] => 2,2-Difluorodeoxyuridine [periplasm]

57. 2,2-Difluorodeoxyuridine diffusion extracellular to periplasm (DFDURItex)
   2,2-Difluorodeoxyuridine [extracellular] <=> 2,2-Difluorodeoxyuridine [periplasm]

58. Deoxyguanosine diffusion extracellular to periplasm (DGSNtex)
   Deoxyguanosine [extracellular] <=> Deoxyguanosine [periplasm]

59. deoxyguanosine transport in via proton symport, periplasmatic (DGSNt2pp)
   Deoxyguanosine [periplasm] + proton [periplasm] => Deoxyguanosine [cytoplasm] + proton [cytoplasm]

60. Deoxyinosine diffusion extracellular to periplasm (DINtex)
   Deoxyinosine [extracellular] <=> Deoxyinosine [periplasm]

61. deoxyinosine transport in via proton symport, periplasmatic (DINSt2pp)
   Deoxyinosine [periplasm] + proton [periplasm] => Deoxyinosine [cytoplasm] + proton [cytoplasm]

62. Deoxyuridine diffusion extracellular to periplasm (DURItex)
   Deoxyuridine [extracellular] <=> Deoxyuridine [periplasm]

63. deoxyuridine transport in via proton symport, periplasmatic (DURIt2pp)
   Deoxyuridine [periplasm] + proton [periplasm] => Deoxyuridine [cytoplasm] + proton [cytoplasm]

64. Fe2+ diffusion extracellular to periplasm (FE2tex)
   Fe2+ [extracellular] <=> Fe2+ [periplasm]

65. iron (II) transport via ABC system, periplasmatic (FE2abcpp)
   ATP [cytoplasm] + Fe2+ [periplasm] + Water [cytoplasm] => ADP [cytoplasm] + Fe2+ [cytoplasm] + proton [cytoplasm] + hydrogenphosphate [cytoplasm]

66. Fe3+ diffusion extracellular to periplasm (FE3tex)
   Fe3+ [extracellular] <=> Fe3+ [periplasm]

67. iron (III) transport via ABC system, periplasmatic (FE3abcpp), EC 3.6.3.30
   ATP [cytoplasm] + Fe3+ [periplasm] + Water [cytoplasm] => ADP [cytoplasm] + Fe3+ [cytoplasm] + proton [cytoplasm] + hydrogenphosphate [cytoplasm]

68. D-Fructose diffusion extracellular to periplasm (FRUtex)
   D-Fructose [extracellular] <=> D-Fructose [periplasm]

69. Fumarate diffusion extracellular to periplasm (FUMtex)
   Fumarate [extracellular] <=> Fumarate [periplasm]

70. fumarate irreversible transport via symport, periplasmatic (FUMt2pp)
   Fumarate [periplasm] + proton [periplasm] => Fumarate [cytoplasm] + proton [cytoplasm]

71. D-Galactose diffusion extracellular to periplasm (GALtex)
   D-Galactose [extracellular] <=> D-Galactose [periplasm]

72. glycolaldehyde diffusion extracellular to periplasm (GCALDtex)
   glycolaldehyde [extracellular] <=> glycolaldehyde [periplasm]

73. Glycoaldehydye reversible transport, periplasmatic (GCALDtpp)
   glycolaldehyde [periplasm] <=> glycolaldehyde [cytoplasm]

74. D-glucose diffusion extracellular to periplasm (GLC_Dtex)
   D-glucose [extracellular] <=> D-glucose [periplasm]

75. D-glucose transport via ABC system, periplasmatic (GLCabcpp), EC 3.6.3.17
   ATP [cytoplasm] + D-glucose [periplasm] + Water [cytoplasm] => ADP [cytoplasm] + D-glucose [cytoplasm] + proton [cytoplasm] + hydrogenphosphate [cytoplasm]

76. Glycerol diffusion extracellular to periplasm (GLYCtex)
   Glycerol [extracellular] <=> Glycerol [periplasm]

77. Glycerol Transport via Channel, periplasmatic (GLYCtpp)
   Glycerol [cytoplasm] <=> Glycerol [periplasm]

78. Guanosine diffusion extracellular to periplasm (GSNtex)
   Guanosine [extracellular] <=> Guanosine [periplasm]

79. Guanosine Transport in via Proton Symport Reversible, periplasmatic (GSNt2rpp)
   Guanosine [periplasm] + proton [periplasm] <=> Guanosine [cytoplasm] + proton [cytoplasm]

80. Oxidized glutathione diffusion extracellular to periplasm (GTHOXtex)
   Oxidized glutathione [extracellular] <=> Oxidized glutathione [periplasm]

81. oxidized glutathione irreversible uniport, periplasmatic (GTHOXti3pp)
   Oxidized glutathione [periplasm] => Oxidized glutathione [cytoplasm]

82. Guanine diffusion extracellular to periplasm (GUAtex)
   Guanine [extracellular] <=> Guanine [periplasm]

83. guanine transport in via proton symport, periplasmatic (GUAt2pp)
   Guanine [periplasm] + proton [periplasm] => Guanine [cytoplasm] + proton [cytoplasm]

84. Water diffusion extracellular to periplasm (H2Otex)
   Water [extracellular] <=> Water [periplasm]

85. H2O Transport via Diffusion, periplasmatic (H2Otpp)
   Water [periplasm] <=> Water [cytoplasm]

86. Mercury (Hg+2) ABC transporter, periplasmatic (HG2abcpp)
   ATP [cytoplasm] + Water [cytoplasm] + Hg2+ [cytoplasm] => ADP [cytoplasm] + proton [cytoplasm] + Hg2+ [periplasm] + hydrogenphosphate [cytoplasm]

87. Hg2+ diffusion extracellular to periplasm (HG2tex)
   Hg2+ [extracellular] <=> Hg2+ [periplasm]

88. L-histidine diffusion extracellular to periplasm (HIS_Ltex)
   L-histidine [extracellular] <=> L-histidine [periplasm]

89. L-histidine reversible transport via proton symport, periplasmatic (HISt2rpp)
   proton [periplasm] + L-histidine [periplasm] <=> proton [cytoplasm] + L-histidine [cytoplasm]

90. Hypoxanthine diffusion extracellular to periplasm (HXANtex)
   Hypoxanthine [extracellular] <=> Hypoxanthine [periplasm]

91. Hypoxanthine transport irreversible, periplasmatic (HYXNtipp)
   Hypoxanthine [periplasm] => Hypoxanthine [cytoplasm]

92. proton diffusion extracellular to periplasm (Htex)
   proton [extracellular] <=> proton [periplasm]

93. L-isoleucine diffusion extracellular to periplasm (ILE_Ltex)
   L-isoleucine [extracellular] <=> L-isoleucine [periplasm]

94. L-isoleucine transport via ABC system, periplasmatic (ILEabcpp)
   ATP [cytoplasm] + Water [cytoplasm] + L-isoleucine [periplasm] => ADP [cytoplasm] + proton [cytoplasm] + L-isoleucine [cytoplasm] + hydrogenphosphate [cytoplasm]

95. Inosine diffusion extracellular to periplasm (INStex)
   Inosine [extracellular] <=> Inosine [periplasm]

96. Inosine Transport in via Proton Symport, Reversible, periplasmatic (INSt2pp)
   proton [periplasm] + Inosine [periplasm] <=> proton [cytoplasm] + Inosine [cytoplasm]

97. potassium diffusion extracellular to periplasm (Ktex)
   potassium [extracellular] <=> potassium [periplasm]

98. potassium transport via uniport reversible (facilitated diffusion), periplasmatic (Kt1rpp)
   potassium [periplasm] <=> potassium [cytoplasm]

99. potassium proton antiporter irreversible, periplasmatic (Kt3pp)
   proton [periplasm] + potassium [cytoplasm] => proton [cytoplasm] + potassium [periplasm]

100. Lactulose diffusion extracellular to periplasm (LACTLtex)
   Lactulose [extracellular] <=> Lactulose [periplasm]

101. Lactose diffusion extracellular to periplasm (LCTStex)
   Lactose [extracellular] <=> Lactose [periplasm]

102. lactose transport via ABC system (import), periplasmatic (LCTSabcpp)
   ATP [cytoplasm] + Water [cytoplasm] + Lactose [periplasm] => ADP [cytoplasm] + proton [cytoplasm] + Lactose [cytoplasm] + hydrogenphosphate [cytoplasm]

103. L-leucine diffusion extracellular to periplasm (LEU_Ltex)
   L-leucine [extracellular] <=> L-leucine [periplasm]

104. L-leucine reversible transport via proton symport, periplasmatic (LEUt2rpp)
   proton [periplasm] + L-leucine [periplasm] <=> proton [cytoplasm] + L-leucine [cytoplasm]

105. Maltose diffusion extracellular to periplasm (MALTtex)
   Maltose [extracellular] <=> Maltose [periplasm]

106. maltose transport via ABC system, periplasmatic (MALTabcpp), EC 3.6.3.19
   ATP [cytoplasm] + Water [cytoplasm] + Maltose [periplasm] => ADP [cytoplasm] + proton [cytoplasm] + Maltose [cytoplasm] + hydrogenphosphate [cytoplasm]

107. L-methionine diffusion extracellular to periplasm (MET_Ltex)
   L-methionine [extracellular] <=> L-methionine [periplasm]

108. L-methionine transport via ABC system, periplasmatic (METabcpp)
   ATP [cytoplasm] + Water [cytoplasm] + L-methionine [periplasm] => ADP [cytoplasm] + proton [cytoplasm] + L-methionine [cytoplasm] + hydrogenphosphate [cytoplasm]

109. magnesium diffusion extracellular to periplasm (MG2tex)
   magnesium [extracellular] <=> magnesium [periplasm]

110. magnesium transport via ABC system, periplasmatic (MG2abcpp)
   ATP [cytoplasm] + Water [cytoplasm] + magnesium [periplasm] => ADP [cytoplasm] + proton [cytoplasm] + magnesium [cytoplasm] + hydrogenphosphate [cytoplasm]

111. Menaquinone Secretion/ Uptake (Menaquinone 8), periplasmatic (MK8tpp)
   Menaquinone 8 [cytoplasm] <=> Menaquinone 8 [periplasm]

112. Menaquinone 8 diffusion extracellular to periplasm (MQN8tex)
   Menaquinone 8 [extracellular] <=> Menaquinone 8 [periplasm]

113. Mn2+ diffusion extracellular to periplasm (MN2tex)
   Mn2+ [extracellular] <=> Mn2+ [periplasm]

114. manganese transport in via proton symport, periplasmatic (MNt2pp)
   proton [periplasm] + Mn2+ [periplasm] => proton [cytoplasm] + Mn2+ [cytoplasm]

115. Sodium diffusion extracellular to periplasm (NA1tex)
   Sodium [extracellular] <=> Sodium [periplasm]

116. Nicotinic acid transport by proton symport reversible, periplasmatic (NACt2rpp)
   proton [cytoplasm] + Nicotinate [cytoplasm] <=> proton [periplasm] + Nicotinate [periplasm]

117. Nicotinate diffusion extracellular to periplasm (NACtex)
   Nicotinate [extracellular] <=> Nicotinate [periplasm]

118. Sodium Proton Antiporter (H:Na Is 1:1), periplasmatic (NAt3_1pp)
   proton [periplasm] + Sodium [cytoplasm] <=> proton [cytoplasm] + Sodium [periplasm]

119. Nitrosochloramphenicol diffusion extracellular to periplasm (NCHLPHNCLtex)
   Nitrosochloramphenicol [extracellular] <=> Nitrosochloramphenicol [periplasm]

120. Nitrosochloramphenicol transport, reversible, hypothetical reaction, periplasmatic (tNCAPpp)
   Nitrosochloramphenicol [periplasm] <=> Nitrosochloramphenicol [cytoplasm]

121. Transport of Ammonium ion, periplasmatic (NH4tbpp)
   Ammonium [periplasm] <=> Ammonium [cytoplasm]

122. Ammonium diffusion extracellular to periplasm (NH4tex)
   Ammonium [extracellular] <=> Ammonium [periplasm]

123. Nitrazepam, Benzalin, Neozepam diffusion extracellular to periplasm (NZPtex)
   Nitrazepam, Benzalin, Neozepam [extracellular] <=> Nitrazepam, Benzalin, Neozepam [periplasm]

124. Nitrazepam transport, reversible, hypothetical reaction, periplasmatic (tNZPpp)
   Nitrazepam, Benzalin, Neozepam [periplasm] <=> Nitrazepam, Benzalin, Neozepam [cytoplasm]

125. O2 diffusion extracellular to periplasm (O2tex)
   O2 [extracellular] <=> O2 [periplasm]

126. O2 Transport (Diffusion), periplasmatic (O2tpp)
   O2 [periplasm] <=> O2 [cytoplasm]

127. octadecanoate (n-C18:0) diffusion extracellular to periplasm (OCDCAtex)
   octadecanoate (n-C18:0) [extracellular] <=> octadecanoate (n-C18:0) [periplasm]

128. Octadecanoate transport via proton symport, periplasmatic (OCDCAt2pp)
   proton [periplasm] + octadecanoate (n-C18:0) [periplasm] => proton [cytoplasm] + octadecanoate (n-C18:0) [cytoplasm]

129. Ornithine diffusion extracellular to periplasm (ORNtex)
   Ornithine [extracellular] <=> Ornithine [periplasm]

130. orntithine reversible transport in via proton symport, periplasmatic (ORNt2rpp)
   proton [periplasm] + Ornithine [periplasm] <=> proton [cytoplasm] + Ornithine [cytoplasm]

131. Lead diffusion extracellular to periplasm (PBtex)
   Lead [extracellular] <=> Lead [periplasm]

132. Lead (Pb+2) ABC transporter, periplasmatic (PBtpp)
   ATP [cytoplasm] + Water [cytoplasm] + Lead [cytoplasm] => ADP [cytoplasm] + proton [cytoplasm] + Lead [periplasm] + hydrogenphosphate [cytoplasm]

133. Protoheme diffusion extracellular to periplasm (PHEMEtex)
   Protoheme [extracellular] <=> Protoheme [periplasm]

134. Heme transport via ABC system, periplasmatic (HEMEtipp)
   ATP [cytoplasm] + Water [cytoplasm] + Protoheme [periplasm] => ADP [cytoplasm] + proton [cytoplasm] + Protoheme [cytoplasm] + hydrogenphosphate [cytoplasm]

135. L-phenylalanine diffusion extracellular to periplasm (PHE_Ltex)
   L-phenylalanine [extracellular] <=> L-phenylalanine [periplasm]

136. L-phenylalanine reversible transport via proton symport, periplasmatic (PHEt2rpp)
   proton [periplasm] + L-phenylalanine [periplasm] <=> proton [cytoplasm] + L-phenylalanine [cytoplasm]

137. PIt6b irreversible, periplasmatic (PIt6bipp)
   proton [periplasm] + hydrogenphosphate [periplasm] => proton [cytoplasm] + hydrogenphosphate [cytoplasm]

138. PIt7ir, periplasmatic (PIt7irpp)
   3 Sodium [periplasm] + hydrogenphosphate [periplasm] => 3 Sodium [cytoplasm] + hydrogenphosphate [cytoplasm]

139. hydrogenphosphate diffusion extracellular to periplasm (PItex)
   hydrogenphosphate [extracellular] <=> hydrogenphosphate [periplasm]

140. (R)-Pantothenate diffusion extracellular to periplasm (PNTO_Rtex)
   (R)-Pantothenate [extracellular] <=> (R)-Pantothenate [periplasm]

141. Pantothenate transport via ECF transporter, periplasmatic (PNTOabcpp)
   ATP [cytoplasm] + Water [cytoplasm] + (R)-Pantothenate [periplasm] => ADP [cytoplasm] + proton [cytoplasm] + hydrogenphosphate [cytoplasm] + (R)-Pantothenate [cytoplasm]

142. Diphosphate export via proton symport, periplasmatic (PPIt2epp)
   proton [cytoplasm] + Diphosphate [cytoplasm] => proton [periplasm] + Diphosphate [periplasm]

143. Diphosphate diffusion extracellular to periplasm (PPItex)
   Diphosphate [extracellular] <=> Diphosphate [periplasm]

144. L-proline diffusion extracellular to periplasm (PRO_Ltex)
   L-proline [extracellular] <=> L-proline [periplasm]

145. L-Proline Reversible Transport via Proton Symport, periplasmatic (PROt2rpp)
   proton [periplasm] + L-proline [periplasm] <=> proton [cytoplasm] + L-proline [cytoplasm]

146. Ubiquinone-8 uptake via ABC transporter, periplasmatic (Q8abcpp)
   ATP [cytoplasm] + Water [cytoplasm] + Ubiquinone-8 [periplasm] => ADP [cytoplasm] + proton [cytoplasm] + hydrogenphosphate [cytoplasm] + Ubiquinone-8 [cytoplasm]

147. Ubiquinone-8 diffusion extracellular to periplasm (Q8tex)
   Ubiquinone-8 [extracellular] <=> Ubiquinone-8 [periplasm]

148. R406 diffusion extracellular to periplasm (R406tex)
   R406 [extracellular] <=> R406 [periplasm]

149. R788 (Fostamatinib) diffusion extracellular to periplasm (R788tex)
   R788 (Fostamatinib) [extracellular] <=> R788 (Fostamatinib) [periplasm]

150. Siroheme diffusion extracellular to periplasm (SHEMEtex)
   Siroheme [extracellular] <=> Siroheme [periplasm]

151. Siroheme transport via ABC system, periplasmatic (SHEMEabcpp)
   ATP [cytoplasm] + Water [cytoplasm] + Siroheme [periplasm] => ADP [cytoplasm] + proton [cytoplasm] + hydrogenphosphate [cytoplasm] + Siroheme [cytoplasm]

152. sulfate diffusion extracellular to periplasm (SO4tex)
   sulfate [extracellular] <=> sulfate [periplasm]

153. sulfate transport in via proton symport, periplasmatic (SO4t2pp)
   proton [periplasm] + sulfate [periplasm] <=> proton [cytoplasm] + sulfate [cytoplasm]

154. Spermidine diffusion extracellular to periplasm (SPMDtex)
   Spermidine [extracellular] <=> Spermidine [periplasm]

155. spermidine transport via ABC system, periplasmatic (SPMDabcpp), EC 3.6.3.31
   ATP [cytoplasm] + Water [cytoplasm] + Spermidine [periplasm] => ADP [cytoplasm] + proton [cytoplasm] + hydrogenphosphate [cytoplasm] + Spermidine [cytoplasm]

156. Sorivudine diffusion extracellular to periplasm (SRVtex)
   Sorivudine [extracellular] <=> Sorivudine [periplasm]

157. Sorivudine transport in via proton symport, periplasmatic (SRVt2pp)
   proton [periplasm] + Sorivudine [periplasm] => proton [cytoplasm] + Sorivudine [cytoplasm]

158. Succinate diffusion extracellular to periplasm (SUCCtex)
   Succinate [extracellular] <=> Succinate [periplasm]

159. succinate transport via proton symport, periplasmatic (SUCCt2rpp)
   proton [periplasm] + Succinate [periplasm] <=> proton [cytoplasm] + Succinate [cytoplasm]

160. Thiamin diffusion extracellular to periplasm (THMtex)
   Thiamin [extracellular] <=> Thiamin [periplasm]

161. thiamine transport via ABC system, periplasmatic (THMabcpp)
   ATP [cytoplasm] + Water [cytoplasm] + Thiamin [periplasm] => ADP [cytoplasm] + proton [cytoplasm] + hydrogenphosphate [cytoplasm] + Thiamin [cytoplasm]

162. L-threonine diffusion extracellular to periplasm (THR_Ltex)
   L-threonine [extracellular] <=> L-threonine [periplasm]

163. L-threonine reversible transport via proton symport, periplasmatic (THRt2rpp)
   proton [periplasm] + L-threonine [periplasm] <=> proton [cytoplasm] + L-threonine [cytoplasm]

164. Thymidine diffusion extracellular to periplasm (THYMDtex)
   Thymidine [extracellular] <=> Thymidine [periplasm]

165. Thymidine Transport in via Proton Symport Reversible, periplasmatic (THMDt2rpp)
   proton [periplasm] + Thymidine [periplasm] <=> proton [cytoplasm] + Thymidine [cytoplasm]

166. L-tryptophan diffusion extracellular to periplasm (TRP_Ltex)
   L-tryptophan [extracellular] <=> L-tryptophan [periplasm]

167. L-tryptophan reversible transport via proton symport, periplasmatic (TRPt2rpp)
   proton [periplasm] + L-tryptophan [periplasm] <=> proton [cytoplasm] + L-tryptophan [cytoplasm]

168. tetradecanoate (n-C14:0) diffusion extracellular to periplasm (TTDCAtex)
   tetradecanoate (n-C14:0) [extracellular] <=> tetradecanoate (n-C14:0) [periplasm]

169. Tetradecanoate transport via proton symport, periplasmatic (TTDCAt2pp)
   proton [periplasm] + tetradecanoate (n-C14:0) [periplasm] => proton [cytoplasm] + tetradecanoate (n-C14:0) [cytoplasm]

170. L-tyrosine diffusion extracellular to periplasm (TYR_Ltex)
   L-tyrosine [extracellular] <=> L-tyrosine [periplasm]

171. L-tyrosine reversible transport via proton symport, periplasmatic (TYRt2rpp)
   proton [periplasm] + L-tyrosine [periplasm] <=> proton [cytoplasm] + L-tyrosine [cytoplasm]

172. uracil diffusion extracellular to periplasm (URAtex)
   uracil [extracellular] <=> uracil [periplasm]

173. uracil transport in via proton symport, periplasmatic (URAt2pp)
   proton [periplasm] + uracil [periplasm] => proton [cytoplasm] + uracil [cytoplasm]

174. Urea diffusion extracellular to periplasm (UREAtex)
   Urea [extracellular] <=> Urea [periplasm]

175. Urea Transport via Facilitate Diffusion, periplasmatic (UREAtpp)
   Urea [periplasm] <=> Urea [cytoplasm]

176. Uridine diffusion extracellular to periplasm (URItex)
   Uridine [extracellular] <=> Uridine [periplasm]

177. Uridine Transport in via Proton Symport Reversible, periplasmatic (URIt2rpp)
   proton [periplasm] + Uridine [periplasm] <=> proton [cytoplasm] + Uridine [cytoplasm]

178. L-valine diffusion extracellular to periplasm (VAL_Ltex)
   L-valine [extracellular] <=> L-valine [periplasm]

179. L-valine transport via ABC system, periplasmatic (VALabcpp)
   ATP [cytoplasm] + Water [cytoplasm] + L-valine [periplasm] => ADP [cytoplasm] + proton [cytoplasm] + hydrogenphosphate [cytoplasm] + L-valine [cytoplasm]

180. Xanthine diffusion extracellular to periplasm (XANtex)
   Xanthine [extracellular] <=> Xanthine [periplasm]

181. xanthine transport in via proton symport, periplasmatic (XANt2pp)
   proton [periplasm] + Xanthine [periplasm] => proton [cytoplasm] + Xanthine [cytoplasm]

182. Zinc diffusion extracellular to periplasm (ZN2tex)
   Zinc [extracellular] <=> Zinc [periplasm]

183. zinc transport via ABC system, periplasmatic (ZNabcpp), EC 3.6.3.5
   ATP [cytoplasm] + Water [cytoplasm] + Zinc [periplasm] => ADP [cytoplasm] + proton [cytoplasm] + hydrogenphosphate [cytoplasm] + Zinc [cytoplasm]